Organism: Mus musculus
Category: Metabolic

Reactions and transport
1. NADH + Dihydroxyacetone phosphate + Hydrogen Ion => NAD + Glycerol 3-phosphate; enzyme: Glycerol-3-phosphate dehydrogenase [NAD(+)], cytoplasmic (Gpd1)
2. Docosadienoyl-CoA + Glycerol 3-phosphate => Coenzyme A + LPA(22:2(13Z,16Z)/0:0); enzyme: Glycerol-3-phosphate acyltransferase 1, mitochondrial (Gpam)
3. Transport: LPA(22:2(13Z,16Z)/0:0) [Mitochondrial Outer Membrane] => LPA(22:2(13Z,16Z)/0:0) [Endoplasmic Reticulum Membrane]
4. LPA(22:2(13Z,16Z)/0:0) + Adrenoyl-CoA => Coenzyme A + PA(22:2(13Z,16Z)/22:4(7Z,10Z,13Z,16Z)); enzyme: 1-acyl-sn-glycerol-3-phosphate acyltransferase beta (Agpat2)
5. Water + PA(22:2(13Z,16Z)/22:4(7Z,10Z,13Z,16Z)) => DG(22:2(13Z,16Z)/22:4(7Z,10Z,13Z,16Z)/0:0) + Phosphate; enzyme: Phosphatidate phosphatase LPIN1 (Lpin1)
6. Clupanodonoyl-CoA + DG(22:2(13Z,16Z)/22:4(7Z,10Z,13Z,16Z)/0:0) => Coenzyme A + TG(22:2(13Z,16Z)/22:4(7Z,10Z,13Z,16Z)/22:5(7Z,10Z,13Z,16Z,19Z)); enzyme: Diacylglycerol O-acyltransferase 1 (Dgat1)

Linked pathways
Glycolysis via Dihydroxyacetone phosphate

Proteins
Diacylglycerol O-acyltransferase 1 (Dgat1, Q9Z2A7); Glycerol-3-phosphate acyltransferase 1, mitochondrial (Gpam, Q61586); Phosphatidate phosphatase LPIN1 (Lpin1, Q91ZP3); 1-acyl-sn-glycerol-3-phosphate acyltransferase beta (Agpat2, Q8K3K7); Glycerol-3-phosphate dehydrogenase [NAD(+)], cytoplasmic (Gpd1, P13707)

Metabolites
Adrenoyl-CoA; Clupanodonoyl-CoA; Coenzyme A; DG(22:2(13Z,16Z)/22:4(7Z,10Z,13Z,16Z)/0:0); Dihydroxyacetone phosphate; Docosadienoyl-CoA; Glycerol 3-phosphate; Hydrogen Ion; LPA(22:2(13Z,16Z)/0:0); NAD; NADH; PA(22:2(13Z,16Z)/22:4(7Z,10Z,13Z,16Z)); Phosphate; TG(22:2(13Z,16Z)/22:4(7Z,10Z,13Z,16Z)/22:5(7Z,10Z,13Z,16Z,19Z)); Water

Summary
A triglyceride (TG, triacylglycerol, TAG, or triacylglyceride) is an ester derived from glycerol and three fatty acids. Triglycerides are the main constituents of body fat in humans and other animals, as well as vegetable fat. They are also present in the blood to enable the bidirectional transference of adipose fat and blood glucose from the liver, and are a major component of human skin oils (Wikipedia). De novo biosynthesis of triglycerides is also known as the phosphatidic acid pathway, and it is mainly associated with the liver and adipose tissue. All membrane-localized enzymes are coloured dark green in the image. First, dihydroxyacetone phosphate (or glycerone phosphate) from glycolysis is used by the cytosolic enzyme glycerol-3-phosphate dehydrogenase [NAD(+)] to synthesize sn-glycerol 3-phosphate. Second, the mitochondrial outer membrane enzyme glycerol-3-phosphate acyltransferase esterifies an acyl-group to the sn-1 position of sn-glycerol 3-phosphate to form 1-acyl-sn-glycerol 3-phosphate (lysophosphatidic acid or LPA). The next three steps are localized to the endoplasmic reticulum membrane. The enzyme 1-acyl-sn-glycerol-3-phosphate acyltransferase converts LPA into phosphatidic acid (1,2-diacyl-sn-glycerol 3-phosphate) by esterifying an acyl-group to the sn-2 position of the glycerol backbone. Next, magnesium-dependent phosphatidate phosphatase catalyzes the conversion of phosphatidic acid into diacylglycerol. Last, the enzyme diacylglycerol O-acyltransferase synthesizes triacylglycerol from diacylglycerol and a fatty acyl-CoA.

Pathway: De Novo Triacylglycerol Biosynthesis TG(22:2(13Z,16Z)/22:4(7Z,10Z,13Z,16Z)/22:5(7Z,10Z,13Z,16Z,19Z)) (SMP0068329, PW069339)